# RNA polymerase - Thalassospira sp. A40-3
KEGG pathway thai03020
Organism: Thalassospira sp. A40-3 (Prokaryotes > Bacteria > Alphaproteobacteria > Thalassospira)
Derived from the reference map by orthology, which does not show that the pathway is active here.
Only part of this genome's gene assignments is listed here.
Class: Genetic Information Processing > Transcription

## Genes
  IT893_12170: DNA-directed RNA polymerase subunit alpha [K03040; EC 2.7.7.6]
  rpoB (IT893_12325): DNA-directed RNA polymerase subunit beta [K03043; EC 2.7.7.6]
  rpoC (IT893_12320): DNA-directed RNA polymerase subunit beta' [K03046; EC 2.7.7.6]
  IT893_08145: DNA-directed RNA polymerase subunit omega [K03060; EC 2.7.7.6]
